One subsystem of Leptothrix_0 (cgj-tang/MAMBO_MCMC_run), a genome-scale metabolic model of an organism or community that the file does not name: 14 reactions and 29 genes.
The model file names no subsystems; reactions are grouped by the subsystem or pathway that their identifiers have in BiGG, VMH, KEGG or MetaCyc, so a group may be only a fragment of its pathway.

reaction | equation | compartment | EC | gene rule | PMID
(S)-3-Hydroxyisobutyryl-CoA hydro-lyase | H2O + Methacrylyl-CoA <=> (S)-3-Hydroxyisobutyryl-CoA | cytosol_0 | 4.2.1.17 | (kb|g.1257.peg.1054) or (kb|g.1257.peg.4137) or (kb|g.1257.peg.969) or (kb|g.1257.peg.1412) or (kb|g.1257.peg.3900) or (kb|g.1257.peg.4309) or (kb|g.1257.peg.1714) or (kb|g.1257.peg.1829) or (kb|g.1257.peg.1405) or (kb|g.1257.peg.3232) | -
(2S,3S)-3-hydroxy-2-methylbutanoyl-CoA:NAD+ oxidoreductase | NAD + 2-methyl-3-hydroxy-butyryl-CoA <=> NADH + H+ + 2-Methylacetoacetyl-CoA | cytosol_0 | 1.1.1.178, 1.1.1.35 | unknown gene and ((kb|g.1257.peg.4309) or (kb|g.1257.peg.3900)) | -
Propanoyl-CoA:acetyl-CoA C-acyltransferase | Acetyl-CoA + Propionyl-CoA <=> CoA + 2-Methylacetoacetyl-CoA | cytosol_0 | 2.3.1.16, 2.3.1.9 | (kb|g.1257.peg.3941) or (kb|g.1257.peg.3956) or (kb|g.1257.peg.1973) or (kb|g.1257.peg.1334) | -
L-Leucine:2-oxoglutarate aminotransferase | 2-Oxoglutarate + L-Leucine <=> L-Glutamate + 4MOP | cytosol_0 | 2.6.1.42, 2.6.1.6, 2.6.1.67 | kb|g.1257.peg.16 | -
L-Isoleucine:2-oxoglutarate aminotransferase | 2-Oxoglutarate + L-Isoleucine <=> L-Glutamate + 3MOP | cytosol_0 | 2.6.1.42 | kb|g.1257.peg.16 | -
L-Valine:2-oxoglutarate aminotransferase | 2-Oxoglutarate + L-Valine <=> L-Glutamate + 3-Methyl-2-oxobutanoate | cytosol_0 | 2.6.1.42, 2.6.1.6 | kb|g.1257.peg.16 | -
3-Methylbutanoyl-CoA:(acceptor) 2,3-oxidoreductase | FADH2 + Dimethylacryloyl-CoA => FAD + Isovaleryl-CoA | cytosol_0 | 1.3.8.4, 1.3.99.10, 1.3.99.3 | (kb|g.1257.peg.1806) or (kb|g.1257.peg.3366) | -
Propanoyl-CoA:carbon-dioxide ligase (ADP-forming) | ATP + Propionyl-CoA + H2CO3 <=> ADP + Phosphate + H+ + D-methylmalonyl-CoA | cytosol_0 | 6.4.1.3 | (kb|g.1257.peg.1809) or (kb|g.1257.peg.1976) | -
2 Methyl 3 oxopropanoyl CoA 2 epimerase | L-methylmalonyl-CoA <=> D-methylmalonyl-CoA | cytosol_0 | 5.1.99.1 | kb|g.1257.peg.1035 | -
(S)-3-Hydroxy-3-methylglutaryl-CoA hydro-lyase | HMG-CoA <=> H2O + 3-Methylglutaconyl-CoA | cytosol_0 | 4.2.1.18 | (kb|g.1257.peg.1176) or (kb|g.1257.peg.2690) or (kb|g.1257.peg.809) | -
3-Methylcrotonoyl-CoA:carbon-dioxide ligase (ADP-forming) | ATP + H2CO3 + Dimethylacryloyl-CoA <=> ADP + Phosphate + H+ + 3-Methylglutaconyl-CoA | cytosol_0 | 6.4.1.4 | (kb|g.1257.peg.1487) or ((kb|g.1257.peg.1772) and unknown gene) | -
2 Methyl 3 oxopropanoyl CoA CoA carbonylmutase | L-methylmalonyl-CoA <=> Succinyl-CoA | cytosol_0 | 5.4.99.2 | (kb|g.1257.peg.1457) or (kb|g.1257.peg.3092) | -
L-Alanine:3-oxopropanoate aminotransferase | L-Alanine + 3-Oxo-2-methylpropanoate <=> Pyruvate + L-3-Amino-isobutyrate | cytosol_0 | 2.6.1.18 | (kb|g.1257.peg.462) or (kb|g.1257.peg.200) | -
(2S,3S)-3-Hydroxy-2-methylbutanoyl-CoA hydro-liase | 2-methyl-3-hydroxy-butyryl-CoA <=> H2O + Tiglyl-CoA | cytosol_0 | 4.2.1.17 | (kb|g.1257.peg.1054) or (kb|g.1257.peg.4137) or (kb|g.1257.peg.969) or (kb|g.1257.peg.1412) or (kb|g.1257.peg.3900) or (kb|g.1257.peg.4309) or (kb|g.1257.peg.1714) or (kb|g.1257.peg.1829) or (kb|g.1257.peg.1405) or (kb|g.1257.peg.3232) | -

Genes: kb|g.1257.peg.1054, kb|g.1257.peg.4137, kb|g.1257.peg.969, kb|g.1257.peg.1412, kb|g.1257.peg.3900, kb|g.1257.peg.4309, kb|g.1257.peg.1714, kb|g.1257.peg.1829, kb|g.1257.peg.1405, kb|g.1257.peg.3232, kb|g.1257.peg.16, kb|g.1257.peg.1806, kb|g.1257.peg.3366, kb|g.1257.peg.1809, kb|g.1257.peg.1976, kb|g.1257.peg.1176, kb|g.1257.peg.2690, kb|g.1257.peg.809, kb|g.1257.peg.3941, kb|g.1257.peg.3956, kb|g.1257.peg.1973, kb|g.1257.peg.1334, kb|g.1257.peg.1457, kb|g.1257.peg.3092, kb|g.1257.peg.1487, kb|g.1257.peg.1772, kb|g.1257.peg.462, kb|g.1257.peg.200, kb|g.1257.peg.1035

Subsystem: Valine, leucine and isoleucine degradation